Dickeya_0 (cgj-tang/MAMBO_MCMC_run): Valine, leucine and isoleucine degradation
Organism: Dickeya parazeae Ech586
8 reactions and 8 genes.
The model file names no subsystems; reactions are grouped by the subsystem or pathway that their identifiers have in BiGG, VMH, KEGG or MetaCyc, so a group may be only a fragment of its pathway.

reaction | equation | compartment | EC | gene rule | PMID
(2S,3S)-3-hydroxy-2-methylbutanoyl-CoA:NAD+ oxidoreductase | NAD + 2-methyl-3-hydroxy-butyryl-CoA <=> NADH + H+ + 2-Methylacetoacetyl-CoA | cytosol_0 | 1.1.1.178, 1.1.1.35 | (((fig|590409.4.peg.2814) or (fig|590409.4.peg.203)) and unknown gene) or ((fig|590409.4.peg.2814) or (fig|590409.4.peg.203)) | -
acetyl CoA propanoyl CoA 2 C acetyltransferase | Acetyl-CoA + Propionyl-CoA <=> CoA + 2-Methylacetoacetyl-CoA | cytosol_0 | 2.3.1.16, 2.3.1.9 | (fig|590409.4.peg.202) or (fig|590409.4.peg.2815) | -
L-Isoleucine:2-oxoglutarate aminotransferase | 2-Oxoglutarate + L-Isoleucine <=> L-Glutamate + 3MOP | cytosol_0 | 2.6.1.42 | (fig|590409.4.peg.1873) or (fig|590409.4.peg.3957) | -
L-Valine:2-oxoglutarate aminotransferase | 2-Oxoglutarate + L-Valine <=> L-Glutamate + 3-Methyl-2-oxobutanoate | cytosol_0 | 2.6.1.42, 2.6.1.6 | (fig|590409.4.peg.3957) or (fig|590409.4.peg.1873) | -
L-Leucine:2-oxoglutarate aminotransferase | 2-Oxoglutarate + L-Leucine <=> L-Glutamate + 4MOP | cytosol_0 | 2.6.1.42, 2.6.1.6, 2.6.1.67 | (fig|590409.4.peg.3957) or (fig|590409.4.peg.1873) | -
(S)-3-Hydroxyisobutyryl-CoA hydro-lyase | H2O + Methacrylyl-CoA <=> (S)-3-Hydroxyisobutyryl-CoA | cytosol_0 | 4.2.1.17 | (fig|590409.4.peg.203) or (fig|590409.4.peg.2814) or (fig|590409.4.peg.835) | -
(2S,3S)-3-Hydroxy-2-methylbutanoyl-CoA hydro-liase | 2-methyl-3-hydroxy-butyryl-CoA <=> H2O + Tiglyl-CoA | cytosol_0 | 4.2.1.17 | (fig|590409.4.peg.2814) or (fig|590409.4.peg.835) or (fig|590409.4.peg.203) | -
(2S)-alpha-Leucine 2,3-aminomutase | L-Leucine <=> L-beta-Leucine | cytosol_0 | 5.4.3.7 | fig|590409.4.peg.1110 | -

Genes: fig|590409.4.peg.2814, fig|590409.4.peg.203, fig|590409.4.peg.1873, fig|590409.4.peg.3957, fig|590409.4.peg.835, fig|590409.4.peg.1110, fig|590409.4.peg.202, fig|590409.4.peg.2815